blankName (QuantitativeBiology/ai-hackathon-humangem): Ubiquinone synthesis
Organism: Homo sapiens
10 reactions and 3 genes.

- 4-hydroxyphenylpyruvate + H+ + NADH → NAD+ + 4-hydroxyphenyllactate in the mitochondria. 3- (4-Hydroxyphenyl-)Lactate Formation, no gene assigned. PMID 11583838, 12232327.
- 4-hydroxyphenyllactate → H2O + 4-coumarate in the mitochondria. 4-Hydroxycinnamate Formation, no gene assigned. PMID 11583838, 12232327.
- ATP + CoA + 4-coumarate → AMP + PPi + 4-coumaroyl-CoA in the mitochondria. P-Coumaroyl Coenzyme A Formation (EC 6.2.1.12), no gene assigned. PMID 11583838, 12232327.
- CoA + H2O + NAD+ + 4-coumaroyl-CoA → acetyl-CoA + H+ + NADH + 4-hydroxybenzoyl-CoA in the mitochondria. 4-Hydroxybenzoyl Coenzyme A Formation, no gene assigned. PMID 11583838, 12232327.
- H2O + 4-hydroxybenzoyl-CoA → 4-hydroxybenzoate + CoA + H+ in the mitochondria. 4-Hydroxybenzoate Formation, no gene assigned. PMID 11583838, 12232327.
- 3-decaprenyl-4-hydroxybenzoate + H+ + NADH + O2 → 3,4-dihydroxy-5-all-trans-decaprenylbenzoate + H2O + NAD+ in the mitochondria. Hydroxylation of 3-Decaprenyl-4-Hydroxybenzoate (NADH), no gene assigned. PMID 11051212.
- 2-methoxy-6-(all-trans-decaprenyl)phenol + O2 → H2O + 2-Decaprenyl-6-Methoxy-1,4-Benzoquinone in the mitochondria. Ubiquinone Biosynthesis Monooxgenase Coq6, encoded by COQ6. PMID 11051212, 1965190, 7380842.
- SAM + 2-Decaprenyl-6-Methoxy-1,4-Benzoquinone → H+ + SAH + 2-Decaprenyl-6-Methoxy-3-Methyl-1,4-Benzoquinone in the mitochondria. Ubiquinone Biosynthesis Methyltransferase Coq5, no gene assigned. PMID 10777520, 1965190, 7380842.
- H+ + NADPH + O2 + 2-Decaprenyl-6-Methoxy-3-Methyl-1,4-Benzoquinone → H2O + NADP+ + 2-Decaprenyl-5-Hydroxy-6-Methoxy-3-Methyl-1,4-Benzoquinone in the mitochondria. Ubiquinone Biosynthesis Coq7 (EC 3.1.1.1), encoded by COQ7. PMID 11051212, 1965190, 7380842.
- SAM + 2-Decaprenyl-5-Hydroxy-6-Methoxy-3-Methyl-1,4-Benzoquinone → H+ + SAH + ubiquinone in the mitochondria. Methyltransferase Coq3, encoded by COQ3. PMID 10777520, 11051212, 1965190, 7380842.